De Novo Triacylglycerol Biosynthesis TG(i-21:0/a-15:0/10:0) (SMP0041114, PW042018)

Organism: Homo sapiens
Category: Metabolic

Description
A triglyceride (TG, triacylglycerol, TAG, or triacylglyceride) is an ester derived from glycerol and three fatty acids. Triglycerides are the main constituents of body fat in humans and other animals, as well as vegetable fat. They are also present in the blood to enable the bidirectional transference of adipose fat and blood glucose from the liver, and are a major component of human skin oils. (Wikipedia) De novo biosynthesis of triglycerides is also known as the phosphatidic acid pathway, and it is mainly associated with the liver and adipose tissue. All membrane-localized enzymes are coloured dark green in the image. First, dihydroxyacetone phosphate (or glycerone phosphate) from glycolysis is used by the cytosolic enzyme glycerol-3-phosphate dehydrogenase [NAD(+)] to synthesize sn-glycerol 3-phosphate. Second, the mitochondrial outer membrane enzyme glycerol-3-phosphate acyltransferase esterifies an acyl-group to the sn-1 position of sn-glycerol 3-phosphate to form 1-acyl-sn-glycerol 3-phosphate (lysophosphatidic acid or LPA). The next three steps are localized to the endoplasmic reticulum membrane. The enzyme 1-acyl-sn-glycerol-3-phosphate acyltransferase converts LPA into phosphatidic acid (1,2-diacyl-sn-glycerol 3-phosphate) by esterifying an acyl-group to the sn-2 position of the glycerol backbone. Next, magnesium-dependent phosphatidate phosphatase catalyzes the conversion of phosphatidic acid into diacylglycerol. Last, the enzyme diacylglycerol O-acyltransferase synthesizes triacylglycerol from diacylglycerol and a fatty acyl-CoA.

Proteins
Glycerol-3-phosphate acyltransferase 1, mitochondrial (GPAM, Q9HCL2); Glycerol-3-phosphate dehydrogenase [NAD(+)], cytoplasmic (GPD1, P21695); 1-acyl-sn-glycerol-3-phosphate acyltransferase alpha (AGPAT1, Q99943); Diacylglycerol O-acyltransferase 1 (DGAT1, O75907); Phosphatidate phosphatase LPIN1 (LPIN1, Q14693)

Metabolites
Anteisopentadecanoyl-CoA; Coenzyme A; DG(i-21:0/a-15:0/0:0); Decanoyl-CoA; Dihydroxyacetone phosphate; Glycerol 3-phosphate; Hydrogen Ion; Isoheneicosanoyl-CoA; LPA(i-21:0/0:0); NAD; NADH; PA(i-21:0/a-15:0); Phosphate; TG(i-21:0/a-15:0/10:0); Water

Reactions and transport
1. NADH + Dihydroxyacetone phosphate + Hydrogen Ion => NAD + Glycerol 3-phosphate; enzyme: Glycerol-3-phosphate dehydrogenase [NAD(+)], cytoplasmic (GPD1)
2. Isoheneicosanoyl-CoA + Glycerol 3-phosphate => Coenzyme A + LPA(i-21:0/0:0); enzyme: Glycerol-3-phosphate acyltransferase 1, mitochondrial (GPAM)
3. Anteisopentadecanoyl-CoA + LPA(i-21:0/0:0) => Coenzyme A + PA(i-21:0/a-15:0); enzyme: 1-acyl-sn-glycerol-3-phosphate acyltransferase alpha (AGPAT1)
4. Water + PA(i-21:0/a-15:0) => DG(i-21:0/a-15:0/0:0) + Phosphate; enzyme: Phosphatidate phosphatase LPIN1 (LPIN1)
5. DG(i-21:0/a-15:0/0:0) + Decanoyl-CoA => Coenzyme A + TG(i-21:0/a-15:0/10:0); enzyme: Diacylglycerol O-acyltransferase 1 (DGAT1)

Linked pathways
Glycolysis via Dihydroxyacetone phosphate

References
PMID 18238778, PMID 21873652, PMID 16214399, PMID 8944226, PMID 24549054, PMID 7772607, PMID 14702039, PMID 17974005